AGORA2 Pseudomonas fragi F1794: Methionine and cysteine metabolism
Organism: Pseudomonas fragi F1794
19 reactions and 19 genes.
Reactions are grouped by the subsystem they have in other AGORA2 strains.

1. Methyltransferase (5MTHCYST), EC 2.1.1.-
   5 Methyltetrahydropteroyltri L glutamate + S-Adenosyl-L-homocysteine + proton <-> S-Adenosyl-L-methionine + Tetrahydropteroyltri L glutamate  (cytoplasm)
   Genes: CJU80_RS20405

2. Adenosylhomocysteinase (AHC), EC 3.3.1.1
   S-Adenosyl-L-homocysteine + Water <-> Adenosine + L-homocysteine  (cytoplasm)
   Genes: CJU80_RS21910

3. O-Acetyl-L-homoserine acetate-lyase (AHSERL3), EC 2.5.1.49
   O-Acetyl-L-homoserine + Reduced thioredoxin + thiosulfate(2-) <-> Acetate + proton + L-homocysteine + Sulfite + Oxidized thioredoxin  (cytoplasm)
   Genes: CJU80_RS13605 or CJU80_RS18345

4. cysteine synthase (Thiosulfate) (CYSS3r), EC 2.5.1.47
   O-Acetyl-L-serine + Reduced thioredoxin + thiosulfate(2-) <-> Acetate + L-cysteine + proton + Sulfite + Oxidized thioredoxin  (cytoplasm)
   Genes: CJU80_RS14350

5. L-methionine-S-oxide reductase, reversible (METSOXR1r), EC 1.8.4.13, 1.8.4.14
   L-Methionine Sulfoxide + Reduced thioredoxin <-> Water + L-methionine + Oxidized thioredoxin  (cytoplasm)
   Genes: CJU80_RS00725

6. Methionine Adenosyltransferase (METAT), EC 2.5.1.6
   ATP + Water + L-methionine -> S-Adenosyl-L-methionine + hydrogenphosphate + Diphosphate  (cytoplasm)
   Genes: CJU80_RS20485

7. 5-MethyltetrahydrofolateL-homocysteine S-methyltransferase (METSr), EC 2.1.1.13
   5-Methyltetrahydrofolate + L-homocysteine <-> proton + L-methionine + 5,6,7,8-Tetrahydrofolate  (cytoplasm)
   Genes: CJU80_RS04680

8. 5 methyltetrahydropteroyltriglutamate homocysteine S methyltransferase (MTHPTGHM), EC 2.1.1.14
   5 Methyltetrahydropteroyltri L glutamate + L-homocysteine -> L-methionine + Tetrahydropteroyltri L glutamate  (cytoplasm)
   Genes: CJU80_RS20405

9. 2-Hydroxy-3-keto-5-methylthiopentenyl-1-phosphate isomerase (HKMPPI), EC 5.3.2.5
   2-Hydroxy-3-keto-5-methylthiopentenyl-1-phosphate -> 2,3-diketo-5-methylthio-1-phosphopentane  (cytoplasm)
   Genes: CJU80_RS21320

10. Acireductone Synthase (Homo Sapiens) (DKMPPD3)
   2,3-diketo-5-methylthio-1-phosphopentane + Water -> 1,2-Dihydroxy-5-(Methylthio)Pent-1-En-3-One + proton + hydrogenphosphate  (cytoplasm)
   Genes: CJU80_RS21320

11. Acireductone Dixoygenase 1 (Homo Sapiens) (DKMPPD2)
   1,2-Dihydroxy-5-(Methylthio)Pent-1-En-3-One + O2 -> 2-keto-4-methylthiobutyrate + Formate + proton  (cytoplasm)
   Genes: CJU80_RS21325

12. 2-keto-4-methylthiobutyrate transamination (UNK3), EC 2.6.1.5, 2.6.1.57
   2-keto-4-methylthiobutyrate + L-glutamate -> 2-Oxoglutarate + L-methionine  (cytoplasm)
   Genes: CJU80_RS08075

13. homoserine O-trans-acetylase (HSERTA), EC 2.3.1.31
   Acetyl-CoA + L-homoserine <-> O-Acetyl-L-homoserine + Coenzyme A  (cytoplasm)
   Genes: CJU80_RS21790

14. O-acetylhomoserine (thiol)-lyase (AHSERL2), EC 2.5.1.49
   O-Acetyl-L-homoserine + Hydrogen sulfide -> Acetate + proton + L-homocysteine  (cytoplasm)
   Genes: CJU80_RS13605 or CJU80_RS18345

15. RE3009C
   Phosphoadenosine phosphosulfate + Reduced thioredoxin -> 2 proton + adenosine 3,5-bismonophosphate(4-) + Sulfite + Oxidized thioredoxin  (cytoplasm)
   Genes: CJU80_RS21995 and CJU80_RS21995

16. Serine acetyltransferase (EC 2.3.1.30) (SERATi)
   Acetyl-CoA + L-serine -> O-Acetyl-L-serine + Coenzyme A  (cytoplasm)
   Genes: CJU80_RS03350 or CJU80_RS07985

17. cysteine synthase (CYSS), EC 2.5.1.47
   O-Acetyl-L-serine + Hydrogen sulfide -> Acetate + L-cysteine + proton  (cytoplasm)
   Genes: CJU80_RS14350 or CJU80_RS19710 or CJU80_RS13135

18. O-succinylhomoserine lyase (H2S), irreversible (SHSL2), EC 4.2.99.9
   Hydrogen sulfide + O-Succinyl-L-homoserine -> proton + L-homocysteine + Succinate  (cytoplasm)
   Genes: CJU80_RS13605

19. L-Serine Ammonia-Lyase Ec:4.3.1.17 (r0060)
   L-serine -> Ammonium + Pyruvate  (cytoplasm)
   Genes: (CJU80_RS21555 or CJU80_RS23225) and (CJU80_RS23225 or CJU80_RS21555)

Genes: CJU80_RS20405, CJU80_RS21910, CJU80_RS13605, CJU80_RS18345, CJU80_RS14350, CJU80_RS19710, CJU80_RS13135, CJU80_RS21325, CJU80_RS21320, CJU80_RS21790, CJU80_RS20485, CJU80_RS00725, CJU80_RS04680, CJU80_RS21995, CJU80_RS03350, CJU80_RS07985, CJU80_RS08075, CJU80_RS21555, CJU80_RS23225